AGORA2 Acinetobacter baumannii AB TG27343: Pentose phosphate pathway
Organism: Acinetobacter baumannii AB TG27343
16 reactions and 14 genes.

- ATP + 2-deoxy-D-ribose → 2-deoxy-D-ribose 5-phosphate(2-) + ADP + H+ in the cytosol. Deoxyribokinase (EC 2.7.1.15), encoded by B785_RS0106295. Rhea 30874; KEGG R02750; MetaNetX MNXR97781.
- Sedoheptulose 1,7-bisphosphate ⇌ Dihydroxyacetone phosphate + D-Erythrose 4-phosphate in the cytosol. Sedoheptulose 1,7-bisphosphate D-glyceraldehyde-3-phosphate-lyase (EC 4.1.2.13), encoded by B785_RS0103590. MetaNetX MNXR2186.
- Glyceraldehyde 3-phosphate + Sedoheptulose 7-phosphate ⇌ D-Erythrose 4-phosphate + D-Fructose 6-phosphate in the cytosol. Transaldolase (EC 2.2.1.2), encoded by 1221288.3.1242_41.peg. KEGG R01827; MetaNetX MNXR104715.
- D-Erythrose 4-phosphate + D-xylulose 5-phosphate(2-) ⇌ D-Fructose 6-phosphate + Glyceraldehyde 3-phosphate in the cytosol. Transketolase (EC 2.2.1.1), encoded by 1221288.3.3699_44.peg or 1221288.3.3700_43.peg or 1221288.3.702_42.peg. KEGG R01830; MetaNetX MNXR104869.
- 2-Dehydro-3-deoxy-D-gluconate 6-phosphate ⇌ Glyceraldehyde 3-phosphate + Pyruvate in the cytosol. 2-dehydro-3-deoxy-D-gluconate-6-phosphate (EC 4.1.2.14), encoded by 1221288.3.3222_1.peg. MetaNetX MNXR55318.
- alpha-D-Ribose 5-phosphate + D-xylulose 5-phosphate(2-) ⇌ Glyceraldehyde 3-phosphate + Sedoheptulose 7-phosphate in the cytosol. Transketolase (EC 2.2.1.1), encoded by 1221288.3.3699_44.peg or 1221288.3.3700_43.peg or 1221288.3.702_42.peg. MetaNetX MNXR104868.
- D-glucose [periplasm] + H2O [periplasm] + Ubiquinone-8 [cytosol] → D-gluconate [periplasm] + H+ [periplasm] + Ubiquinol-8 [cytosol]. Glucose dehydrogenase (ubiquinone-8 as acceptor), periplasmatic, no gene assigned.
- ATP + D-gluconate → 6-Phospho-D-gluconate + ADP + H+ in the cytosol. gluconokinase (EC 2.7.1.12), encoded by B785_RS0116910. Rhea 19436; KEGG R01737; MetaNetX MNXR100390.
- 6-Phospho-D-gluconate → 2-Dehydro-3-deoxy-D-gluconate 6-phosphate + H2O in the cytosol. 6-phosphogluconate dehydratase (EC 4.2.1.12), encoded by 1221288.3.3223_2.peg. MetaNetX MNXR1874.
- beta D-glucose + Menaquinone 8 ⇌ Gluconolactone + Menaquinol 8 in the cytosol. beta-D-Glucose:quinone 1-oxoreductase (menaquinone), encoded by 1221288.3.507_17.peg.
- beta D-glucose + Ubiquinone-8 → Gluconolactone + Ubiquinol-8 in the cytosol. beta-D-Glucose:quinone 1-oxoreductase (ubiquinone), irreversible, encoded by 1221288.3.507_17.peg.
- alpha-D-Ribose 1-phosphate ⇌ alpha-D-Ribose 5-phosphate in the cytosol. Phosphopentomutase (EC 5.4.2.-, 5.4.2.2, 5.4.2.7), no gene assigned. MetaNetX MNXR103115.
- ATP + alpha-D-Ribose 5-phosphate ⇌ AMP + H+ + 5-Phospho-alpha-D-ribose 1-diphosphate in the cytosol. Phosphoribosylpyrophosphate Synthetase (EC 2.7.6.1), encoded by B785_RS0114590 or B785_RS0116250. MetaNetX MNXR103215.
- alpha-D-Ribose 5-phosphate ⇌ D-ribulose 5-phosphate(2-) in the cytosol. Ribose-5-Phosphate Isomerase (EC 5.3.1.6), encoded by 1221288.3.1211_39.peg. MetaNetX MNXR104084.
- D-ribulose 5-phosphate(2-) ⇌ D-xylulose 5-phosphate(2-) in the cytosol. Ribulose 5-Phosphate 3-Epimerase (EC 5.1.3.1), encoded by B785_RS0108150. KEGG R01529; MetaNetX MNXR104083.
- ATP + D-ribose → ADP + H+ + alpha-D-Ribose 5-phosphate in the cytosol. Ribokinase (EC 2.7.1.15), encoded by B785_RS0106295. MetaNetX MNXR103431.

Genes: B785_RS0106295, 1221288.3.3222_1.peg, 1221288.3.3223_2.peg, B785_RS0103590, B785_RS0116910, 1221288.3.507_17.peg, B785_RS0114590, B785_RS0116250, B785_RS0108150, 1221288.3.1211_39.peg, 1221288.3.1242_41.peg, 1221288.3.3699_44.peg, 1221288.3.3700_43.peg, 1221288.3.702_42.peg